# Biosynthesis of amino acids - Microbacterium aurantiacum
KEGG pathway mcw01230
Organism: Microbacterium aurantiacum (Prokaryotes > Bacteria > Actinomycetota > Microbacterium)
Genes are placed on KEGG's reference pathway by orthology. The organism may not use every step.
Only part of this genome's gene assignments is listed here.
Class: Pathway map

Valine/isoleucine biosynthesis, pyruvate => valine / 2-oxobutanoate => isoleucine (module M00019, complete in this genome)
Step 1: Pyruvate => (S)-2-Acetolactate. (S)-2-Acetolactate + CO2 <=> 2 Pyruvate (R00226, EC 2.2.1.6). Catalysed by acetolactate synthase I/II/III large subunit: A8L33_05090, A8L33_07030, A8L33_11635; acetolactate synthase I/III small subunit: A8L33_11630.
Step 2: (S)-2-Acetolactate <=> 3-Hydroxy-3-methyl-2-oxobutanoic acid (R05071, EC 1.1.1.86). Catalysed by ketol-acid reductoisomerase: A8L33_11625.
Step 3: 3-Hydroxy-3-methyl-2-oxobutanoic acid => (R)-2,3-Dihydroxy-3-methylbutanoate. (R)-2,3-Dihydroxy-3-methylbutanoate + NADP+ <=> 3-Hydroxy-3-methyl-2-oxobutanoic acid + NADPH + H+ (R04440, EC 1.1.1.86). Catalysed by ketol-acid reductoisomerase: A8L33_11625.
- Alternative to steps 2-3: (S)-2-Acetolactate => (R)-2,3-Dihydroxy-3-methylbutanoate. (R)-2,3-Dihydroxy-3-methylbutanoate + NADP+ <=> (S)-2-Acetolactate + NADPH + H+ (R04439, EC 1.1.1.86). Catalysed by ketol-acid reductoisomerase: A8L33_11625.
Step 4: (R)-2,3-Dihydroxy-3-methylbutanoate => 3-Methyl-2-oxobutanoic acid. (R)-2,3-Dihydroxy-3-methylbutanoate <=> 3-Methyl-2-oxobutanoic acid + H2O (R04441, EC 4.2.1.9). Catalysed by dihydroxy-acid dehydratase: A8L33_11640.
Step 5: 3-Methyl-2-oxobutanoic acid <=> L-Valine. L-Valine + 2-Oxoglutarate <=> 3-Methyl-2-oxobutanoic acid + L-Glutamate (R01214, EC 2.6.1.42). Catalysed by branched-chain amino acid aminotransferase: A8L33_11590.
Step 6: New starting compound: 2-Oxobutanoate => (S)-2-Aceto-2-hydroxybutanoate. Pyruvate + 2-Oxobutanoate <=> (S)-2-Aceto-2-hydroxybutanoate + CO2 (R08648, EC 2.2.1.6). Catalysed by acetolactate synthase I/II/III large subunit: A8L33_05090, A8L33_07030, A8L33_11635; acetolactate synthase I/III small subunit: A8L33_11630.
Step 7: (S)-2-Aceto-2-hydroxybutanoate <=> (R)-3-Hydroxy-3-methyl-2-oxopentanoate (R05069, EC 1.1.1.86). Catalysed by ketol-acid reductoisomerase: A8L33_11625.
Step 8: (R)-3-Hydroxy-3-methyl-2-oxopentanoate => (R)-2,3-Dihydroxy-3-methylpentanoate. (R)-2,3-Dihydroxy-3-methylpentanoate + NADP+ <=> (R)-3-Hydroxy-3-methyl-2-oxopentanoate + NADPH + H+ (R05068, EC 1.1.1.86). Catalysed by ketol-acid reductoisomerase: A8L33_11625.
Step 9: (R)-2,3-Dihydroxy-3-methylpentanoate => (S)-3-Methyl-2-oxopentanoic acid. (R)-2,3-Dihydroxy-3-methylpentanoate <=> (S)-3-Methyl-2-oxopentanoic acid + H2O (R05070, EC 4.2.1.9). Catalysed by dihydroxy-acid dehydratase: A8L33_11640.
Step 10: (S)-3-Methyl-2-oxopentanoic acid <=> L-Isoleucine. L-Isoleucine + 2-Oxoglutarate <=> (S)-3-Methyl-2-oxopentanoic acid + L-Glutamate (R02199, EC 2.6.1.42). Catalysed by branched-chain amino acid aminotransferase: A8L33_11590.

Histidine biosynthesis, PRPP => histidine (module M00026, complete in this genome)
Step 1: 5-Phospho-alpha-D-ribose 1-diphosphate => 1-(5-Phospho-D-ribosyl)-ATP. 1-(5-Phospho-D-ribosyl)-ATP + Diphosphate <=> ATP + 5-Phospho-alpha-D-ribose 1-diphosphate (R01071, EC 2.4.2.17). Catalysed by ATP phosphoribosyltransferase: A8L33_10180.
Step 2: 1-(5-Phospho-D-ribosyl)-ATP => Phosphoribosyl-AMP. 1-(5-Phospho-D-ribosyl)-ATP + H2O <=> Phosphoribosyl-AMP + Diphosphate (R04035, EC 3.6.1.31). Catalysed by phosphoribosyl-ATP pyrophosphohydrolase: A8L33_10175.
Step 3: Phosphoribosyl-AMP => 5-(5-Phospho-D-ribosylaminoformimino)-1-(5-phosphoribosyl)-imidazole-4-carboxamide. Phosphoribosyl-AMP + H2O <=> 5-(5-Phospho-D-ribosylaminoformimino)-1-(5-phosphoribosyl)-imidazole-4-carboxamide (R04037, EC 3.5.4.19). Catalysed by phosphoribosyl-AMP cyclohydrolase: A8L33_10190.
Step 4: 5-(5-Phospho-D-ribosylaminoformimino)-1-(5-phosphoribosyl)-imidazole-4-carboxamide <=> N-(5'-Phospho-D-1'-ribulosylformimino)-5-amino-1-(5''-phospho-D-ribosyl)-4-imidazolecarboxamide (R04640, EC 5.3.1.16). Catalysed by phosphoribosyl isomerase A: A8L33_08600.
Step 5: N-(5'-Phospho-D-1'-ribulosylformimino)-5-amino-1-(5''-phospho-D-ribosyl)-4-imidazolecarboxamide => D-erythro-1-(Imidazol-4-yl)glycerol 3-phosphate. N-(5'-Phospho-D-1'-ribulosylformimino)-5-amino-1-(5''-phospho-D-ribosyl)-4-imidazolecarboxamide + L-Glutamine <=> D-erythro-1-(Imidazol-4-yl)glycerol 3-phosphate + 1-(5'-Phosphoribosyl)-5-amino-4-imidazolecarboxamide + L-Glutamate (R04558, EC 4.3.2.10). Catalysed by imidazole glycerol-phosphate synthase subunit HisF: A8L33_10185; imidazole glycerol-phosphate synthase subunit HisH: A8L33_08595.
Step 6: D-erythro-1-(Imidazol-4-yl)glycerol 3-phosphate => 3-(Imidazol-4-yl)-2-oxopropyl phosphate. D-erythro-1-(Imidazol-4-yl)glycerol 3-phosphate <=> 3-(Imidazol-4-yl)-2-oxopropyl phosphate + H2O (R03457, EC 4.2.1.19). Catalysed by imidazoleglycerol-phosphate dehydratase: A8L33_08590.
Step 7: 3-(Imidazol-4-yl)-2-oxopropyl phosphate => L-Histidinol phosphate. L-Histidinol phosphate + 2-Oxoglutarate <=> 3-(Imidazol-4-yl)-2-oxopropyl phosphate + L-Glutamate (R03243, EC 2.6.1.9). Catalysed by histidinol-phosphate aminotransferase: A8L33_03070, A8L33_08585.
Step 8: L-Histidinol phosphate => L-Histidinol. L-Histidinol phosphate + H2O <=> L-Histidinol + Orthophosphate (R03013, EC 3.1.3.15). Catalysed by histidinol-phosphatase: A8L33_11690.
Step 9: L-Histidinol => L-Histidinal. L-Histidinol + NAD+ <=> L-Histidinal + NADH + H+ (R03012, EC 1.1.1.23). Catalysed by histidinol dehydrogenase: A8L33_09245.
Step 10: L-Histidinal => L-Histidine. L-Histidinal + H2O + NAD+ <=> L-Histidine + NADH + H+ (R01163, EC 1.1.1.23). Catalysed by histidinol dehydrogenase: A8L33_09245.

Ornithine biosynthesis, glutamate => ornithine (module M00028, complete in this genome)
Step 1: L-Glutamate => N-Acetyl-L-glutamate. Acetyl-CoA + L-Glutamate <=> CoA + N-Acetyl-L-glutamate (R00259, EC 2.3.1.1). Catalysed by amino-acid N-acetyltransferase: A8L33_04930; glutamate N-acetyltransferase / amino-acid N-acetyltransferase: A8L33_08670.
Step 2: N-Acetyl-L-glutamate => N-Acetyl-L-glutamate 5-phosphate. ATP + N-Acetyl-L-glutamate <=> ADP + N-Acetyl-L-glutamate 5-phosphate (R02649, EC 2.7.2.8). Catalysed by acetylglutamate kinase: A8L33_08675.
Step 3: N-Acetyl-L-glutamate 5-phosphate => N-Acetyl-L-glutamate 5-semialdehyde. N-Acetyl-L-glutamate 5-semialdehyde + Orthophosphate + NADP+ <=> N-Acetyl-L-glutamate 5-phosphate + NADPH + H+ (R03443, EC 1.2.1.38). Catalysed by N-acetyl-gamma-glutamyl-phosphate reductase: A8L33_08665.
Step 4: N-Acetyl-L-glutamate 5-semialdehyde => N-Acetylornithine. N-Acetylornithine + 2-Oxoglutarate <=> N-Acetyl-L-glutamate 5-semialdehyde + L-Glutamate (R02283, EC 2.6.1.11). Catalysed by acetylornithine/N-succinyldiaminopimelate aminotransferase: A8L33_08680.
Step 5: N-Acetylornithine => L-Ornithine. N-Acetylornithine + L-Glutamate <=> L-Ornithine + N-Acetyl-L-glutamate (R02282, EC 2.3.1.35). Catalysed by glutamate N-acetyltransferase / amino-acid N-acetyltransferase: A8L33_08670.

Pentose phosphate pathway, non-oxidative phase, fructose-6P => ribose-5P (module M00007, complete in this genome)
Step 1: D-Fructose 6-phosphate + D-Glyceraldehyde 3-phosphate <=> D-Erythrose 4-phosphate + D-Xylulose 5-phosphate (R01067, EC 2.2.1.1). Catalysed by transketolase: A8L33_09495.
Step 2: D-Erythrose 4-phosphate + D-Fructose 6-phosphate <=> Sedoheptulose 7-phosphate + D-Glyceraldehyde 3-phosphate. Sedoheptulose 7-phosphate + D-Glyceraldehyde 3-phosphate <=> D-Erythrose 4-phosphate + D-Fructose 6-phosphate (R08575, EC 2.2.1.2). Catalysed by transaldolase: A8L33_09490.
Step 3: Sedoheptulose 7-phosphate + D-Glyceraldehyde 3-phosphate <=> D-Ribose 5-phosphate + D-Xylulose 5-phosphate (R01641, EC 2.2.1.1). Catalysed by transketolase: A8L33_09495.
Step 4: D-Xylulose 5-phosphate <=> D-Ribulose 5-phosphate. D-Ribulose 5-phosphate <=> D-Xylulose 5-phosphate (R01529, EC 5.1.3.1). Catalysed by ribulose-phosphate 3-epimerase: A8L33_10170.
Step 5: D-Ribulose 5-phosphate <=> D-Ribose 5-phosphate. D-Ribose 5-phosphate <=> D-Ribulose 5-phosphate (R01056, EC 5.3.1.6). Catalysed by ribose 5-phosphate isomerase B: A8L33_11105.

Serine biosynthesis, glycerate-3P => serine (module M00020, complete in this genome)
Step 1: 3-Phospho-D-glycerate <=> 3-Phosphonooxypyruvate. 3-Phospho-D-glycerate + NAD+ <=> 3-Phosphonooxypyruvate + NADH + H+ (R01513, EC 1.1.1.95). Catalysed by D-3-phosphoglycerate dehydrogenase / 2-oxoglutarate reductase: A8L33_11610.
Step 2: 3-Phosphonooxypyruvate <=> O-Phospho-L-serine. O-Phospho-L-serine + 2-Oxoglutarate <=> 3-Phosphonooxypyruvate + L-Glutamate (R04173, EC 2.6.1.52). Catalysed by phosphoserine aminotransferase: A8L33_13440.
Step 3: O-Phospho-L-serine => L-Serine. O-Phospho-L-serine + H2O <=> L-Serine + Orthophosphate (R00582, EC 3.1.3.3). Catalysed by phosphoserine phosphatase: A8L33_09610.

Citrate cycle, first carbon oxidation, oxaloacetate => 2-oxoglutarate (module M00010, complete in this genome)
Step 1: Oxaloacetate + Acetyl-CoA => Citrate. Citrate + CoA <=> Acetyl-CoA + H2O + Oxaloacetate (R00351, EC 2.3.3.1, 2.3.3.5). Catalysed by citrate synthase: A8L33_12130; 2-methylcitrate synthase: A8L33_02165.
Step 2: Citrate => Isocitrate. Citrate <=> cis-Aconitate + H2O (R01325, EC 4.2.1.3). Catalysed by aconitate hydratase: acnA (A8L33_10395). Then: Isocitrate <=> cis-Aconitate + H2O (R01900, EC 4.2.1.3). Catalysed by aconitate hydratase: acnA. Alternatively: Citrate <=> Isocitrate (R01324, EC 4.2.1.3). Catalysed by aconitate hydratase: acnA.
Step 3: Isocitrate => 2-Oxoglutarate. Isocitrate + NADP+ <=> Oxalosuccinate + NADPH + H+ (R01899, EC 1.1.1.42). Catalysed by isocitrate dehydrogenase: A8L33_06920. Then: Oxalosuccinate <=> 2-Oxoglutarate + CO2 (R00268, EC 1.1.1.42). Catalysed by isocitrate dehydrogenase: A8L33_06920. Alternatively: Isocitrate + NADP+ <=> 2-Oxoglutarate + CO2 + NADPH + H+ (R00267, EC 1.1.1.42). Catalysed by isocitrate dehydrogenase: A8L33_06920.

Proline biosynthesis, glutamate => proline (module M00015, complete in this genome)
Step 1: L-Glutamate => L-Glutamyl 5-phosphate. ATP + L-Glutamate <=> ADP + L-Glutamyl 5-phosphate (R00239, EC 2.7.2.11). Catalysed by glutamate 5-kinase: A8L33_10970.
Step 2: L-Glutamyl 5-phosphate => L-Glutamate 5-semialdehyde. L-Glutamate 5-semialdehyde + Orthophosphate + NADP+ <=> L-Glutamyl 5-phosphate + NADPH + H+ (R03313, EC 1.2.1.41). Catalysed by glutamate-5-semialdehyde dehydrogenase: A8L33_10965.
Step 3: L-Glutamate 5-semialdehyde => (S)-1-Pyrroline-5-carboxylate. L-Glutamate 5-semialdehyde <=> (S)-1-Pyrroline-5-carboxylate + H2O (R03314). Non-enzymatic.
Step 4: (S)-1-Pyrroline-5-carboxylate => L-Proline. L-Proline + NADP+ <=> (S)-1-Pyrroline-5-carboxylate + NADPH + H+ (R01251, EC 1.5.1.2). Catalysed by pyrroline-5-carboxylate reductase: A8L33_00640.

Arginine biosynthesis, ornithine => arginine (module M00844, complete in this genome)
Step 1: Carbamoyl phosphate + L-Ornithine => L-Citrulline. Carbamoyl phosphate + L-Ornithine <=> Orthophosphate + L-Citrulline (R01398, EC 2.1.3.3). Catalysed by ornithine carbamoyltransferase: A8L33_08685.
Step 2: L-Citrulline + L-Aspartate => N-(L-Arginino)succinate. ATP + L-Citrulline + L-Aspartate <=> AMP + Diphosphate + N-(L-Arginino)succinate (R01954, EC 6.3.4.5). Catalysed by argininosuccinate synthase: A8L33_04145.
Step 3: N-(L-Arginino)succinate => L-Arginine + Fumarate. N-(L-Arginino)succinate <=> Fumarate + L-Arginine (R01086, EC 4.3.2.1). Catalysed by argininosuccinate lyase: A8L33_08695.

Cysteine biosynthesis, serine => cysteine (module M00021, complete in this genome)
Step 1: L-Serine => O-Acetyl-L-serine. L-Serine + Acetyl-CoA <=> O-Acetyl-L-serine + CoA (R00586, EC 2.3.1.30). Catalysed by serine O-acetyltransferase: A8L33_08025.
Step 2: O-Acetyl-L-serine + Hydrogen sulfide => L-Cysteine. O-Acetyl-L-serine + Hydrogen sulfide <=> L-Cysteine + Acetate (R00897, EC 2.5.1.47). Catalysed by cysteine synthase: A8L33_08030, A8L33_08035.

Lysine biosynthesis, succinyl-DAP pathway, aspartate => lysine (module M00016, partly present)
Step 1: L-Aspartate => 4-Phospho-L-aspartate. Reaction R00480.
Step 2: 4-Phospho-L-aspartate => L-Aspartate 4-semialdehyde. L-Aspartate 4-semialdehyde + Orthophosphate + NADP+ <=> 4-Phospho-L-aspartate + NADPH + H+ (R02291, EC 1.2.1.11). Catalysed by aspartate-semialdehyde dehydrogenase: A8L33_13855.
Step 3: L-Aspartate 4-semialdehyde => (2S,4S)-4-Hydroxy-2,3,4,5-tetrahydrodipicolinate. L-Aspartate 4-semialdehyde + Pyruvate <=> (2S,4S)-4-Hydroxy-2,3,4,5-tetrahydrodipicolinate + H2O (R10147, EC 4.3.3.7). Catalysed by 4-hydroxy-tetrahydrodipicolinate synthase: A8L33_05480, A8L33_08485.
Step 4: (2S,4S)-4-Hydroxy-2,3,4,5-tetrahydrodipicolinate => 2,3,4,5-Tetrahydrodipicolinate. 2,3,4,5-Tetrahydrodipicolinate + NAD+ + H2O <=> (2S,4S)-4-Hydroxy-2,3,4,5-tetrahydrodipicolinate + NADH + H+ (R04198, EC 1.17.1.8). Catalysed by 4-hydroxy-tetrahydrodipicolinate reductase: A8L33_08410. Alternatively: 2,3,4,5-Tetrahydrodipicolinate + NADP+ + H2O <=> (2S,4S)-4-Hydroxy-2,3,4,5-tetrahydrodipicolinate + NADPH + H+ (R04199, EC 1.17.1.8). Catalysed by 4-hydroxy-tetrahydrodipicolinate reductase: A8L33_08410.
Step 5: 2,3,4,5-Tetrahydrodipicolinate => N-Succinyl-2-L-amino-6-oxoheptanedioate. Succinyl-CoA + 2,3,4,5-Tetrahydrodipicolinate + H2O <=> CoA + N-Succinyl-2-L-amino-6-oxoheptanedioate (R04365, EC 2.3.1.117). Catalysed by 2,3,4,5-tetrahydropyridine-2,6-dicarboxylate N-succinyltransferase: A8L33_12120.
Step 6: N-Succinyl-2-L-amino-6-oxoheptanedioate => N-Succinyl-LL-2,6-diaminoheptanedioate. N-Succinyl-LL-2,6-diaminoheptanedioate + 2-Oxoglutarate <=> N-Succinyl-2-L-amino-6-oxoheptanedioate + L-Glutamate (R04475, EC 2.6.1.17). Catalysed by acetylornithine/N-succinyldiaminopimelate aminotransferase: A8L33_08680; N-succinyldiaminopimelate aminotransferase: A8L33_11910.
Step 7: N-Succinyl-LL-2,6-diaminoheptanedioate => LL-2,6-Diaminoheptanedioate. N-Succinyl-LL-2,6-diaminoheptanedioate + H2O <=> Succinate + LL-2,6-Diaminoheptanedioate (R02734, EC 3.5.1.18). Catalysed by succinyl-diaminopimelate desuccinylase: A8L33_12115.
Step 8: LL-2,6-Diaminoheptanedioate <=> meso-2,6-Diaminoheptanedioate (R02735, EC 5.1.1.7). Catalysed by diaminopimelate epimerase: A8L33_08555.
Step 9: meso-2,6-Diaminoheptanedioate => L-Lysine. meso-2,6-Diaminoheptanedioate <=> L-Lysine + CO2 (R00451, EC 4.1.1.20). Catalysed by diaminopimelate decarboxylase: A8L33_07990.

Methionine biosynthesis, aspartate => homoserine => methionine (module M00017, partly present)
Step 1: L-Aspartate => 4-Phospho-L-aspartate. Reaction R00480.
Step 2: 4-Phospho-L-aspartate => L-Aspartate 4-semialdehyde. Reaction R02291 (A8L33_13855), as in step 2 of module M00016.
Step 3: L-Aspartate 4-semialdehyde => L-Homoserine. L-Homoserine + NAD+ <=> L-Aspartate 4-semialdehyde + NADH + H+ (R01773, EC 1.1.1.3). Catalysed by homoserine dehydrogenase: A8L33_07995, A8L33_14915. Alternatively: L-Homoserine + NADP+ <=> L-Aspartate 4-semialdehyde + NADPH + H+ (R01775, EC 1.1.1.3). Catalysed by homoserine dehydrogenase: A8L33_07995, A8L33_14915.
Step 4: L-Homoserine => O-Succinyl-L-homoserine. Succinyl-CoA + L-Homoserine <=> CoA + O-Succinyl-L-homoserine (R01777, EC 2.3.1.46). Catalysed by homoserine O-acetyltransferase/O-succinyltransferase: A8L33_07745.
Step 5: O-Succinyl-L-homoserine => L-Cystathionine. O-Succinyl-L-homoserine + L-Cysteine <=> L-Cystathionine + Succinate (R03260, EC 2.5.1.48). Catalysed by cystathionine gamma-synthase: A8L33_05265.
Step 6: From the product of step 3: L-Homoserine => O-Phospho-L-homoserine. ATP + L-Homoserine <=> ADP + O-Phospho-L-homoserine (R01771, EC 2.7.1.39). Catalysed by homoserine kinase: A8L33_08005.
Step 7: O-Phospho-L-homoserine => L-Cystathionine. Reaction R13363.
Step 8: L-Cystathionine => L-Homocysteine. L-Cystathionine + H2O <=> L-Homocysteine + Ammonia + Pyruvate (R01286, EC 4.4.1.13). Catalysed by cysteine-S-conjugate beta-lyase: A8L33_09540.
Step 9: L-Homocysteine => L-Methionine. 5-Methyltetrahydropteroyltri-L-glutamate + L-Homocysteine <=> Tetrahydropteroyltri-L-glutamate + L-Methionine (R04405, EC 2.1.1.14). Catalysed by 5-methyltetrahydropteroyltriglutamate--homocysteine methyltransferase: A8L33_03290.

Shikimate pathway, phosphoenolpyruvate + erythrose-4P => chorismate (module M00022, partly present)
Step 1: Phosphoenolpyruvate + D-Erythrose 4-phosphate => 2-Dehydro-3-deoxy-D-arabino-heptonate 7-phosphate. Phosphoenolpyruvate + D-Erythrose 4-phosphate + H2O <=> 2-Dehydro-3-deoxy-D-arabino-heptonate 7-phosphate + Orthophosphate (R01826, EC 2.5.1.54). Catalysed by 3-deoxy-7-phosphoheptulonate synthase: A8L33_09095.
Step 2: 2-Dehydro-3-deoxy-D-arabino-heptonate 7-phosphate => 3-Dehydroquinate. 2-Dehydro-3-deoxy-D-arabino-heptonate 7-phosphate <=> 3-Dehydroquinate + Orthophosphate (R03083, EC 4.2.3.4). Catalysed by 3-dehydroquinate synthase: A8L33_10040.
Step 3: 3-Dehydroquinate => 3-Dehydroshikimate. 3-Dehydroquinate <=> 3-Dehydroshikimate + H2O (R03084, EC 4.2.1.10). Catalysed by 3-dehydroquinate dehydratase II: A8L33_10045.
Step 4: 3-Dehydroshikimate => Shikimate. Reaction R02413.
Step 5: Shikimate => Shikimate 3-phosphate. ATP + Shikimate <=> ADP + Shikimate 3-phosphate (R02412, EC 2.7.1.71). Catalysed by shikimate kinase: A8L33_10035.
Step 6: Shikimate 3-phosphate => 5-O-(1-Carboxyvinyl)-3-phosphoshikimate. Phosphoenolpyruvate + Shikimate 3-phosphate <=> Orthophosphate + 5-O-(1-Carboxyvinyl)-3-phosphoshikimate (R03460, EC 2.5.1.19). Catalysed by 3-phosphoshikimate 1-carboxyvinyltransferase: A8L33_07695.
Step 7: 5-O-(1-Carboxyvinyl)-3-phosphoshikimate => Chorismate. 5-O-(1-Carboxyvinyl)-3-phosphoshikimate <=> Chorismate + Orthophosphate (R01714, EC 4.2.3.5). Catalysed by chorismate synthase: A8L33_10030.

Glycolysis, core module involving three-carbon compounds (module M00002, partly present)
Step 1: Glycerone phosphate <=> D-Glyceraldehyde 3-phosphate. Reaction R01015.
Step 2: D-Glyceraldehyde 3-phosphate <=> 3-Phospho-D-glyceroyl phosphate. D-Glyceraldehyde 3-phosphate + Orthophosphate + NAD+ <=> 3-Phospho-D-glyceroyl phosphate + NADH + H+ (R01061, EC 1.2.1.12). Catalysed by glyceraldehyde 3-phosphate dehydrogenase (phosphorylating): A8L33_09455.
Step 3: 3-Phospho-D-glyceroyl phosphate <=> 3-Phospho-D-glycerate. ATP + 3-Phospho-D-glycerate <=> ADP + 3-Phospho-D-glyceroyl phosphate (R01512, EC 2.7.2.3). Catalysed by phosphoglycerate kinase: pgk (A8L33_09460).
Step 4: 3-Phospho-D-glycerate <=> 2-Phospho-D-glycerate. 2-Phospho-D-glycerate <=> 3-Phospho-D-glycerate (R01518, EC 5.4.2.11). Catalysed by 2,3-bisphosphoglycerate-dependent phosphoglycerate mutase: A8L33_13620; 2,3-bisphosphoglycerate-dependent phosphoglycerate mutase: A8L33_09705.
Step 5: 2-Phospho-D-glycerate <=> Phosphoenolpyruvate. 2-Phospho-D-glycerate <=> Phosphoenolpyruvate + H2O (R00658, EC 4.2.1.11). Catalysed by enolase 1/2/3: A8L33_12550.
Step 6: Phosphoenolpyruvate => Pyruvate. ATP + Pyruvate <=> ADP + Phosphoenolpyruvate (R00200, EC 2.7.1.40). Catalysed by pyruvate kinase: A8L33_10235.

Tryptophan biosynthesis, chorismate => tryptophan (module M00023, partly present)
Step 1: Chorismate => Anthranilate. Reaction R00985 or R00986.
Step 2: Anthranilate => N-(5-Phospho-D-ribosyl)anthranilate. N-(5-Phospho-D-ribosyl)anthranilate + Diphosphate <=> Anthranilate + 5-Phospho-alpha-D-ribose 1-diphosphate (R01073, EC 2.4.2.18). Catalysed by anthranilate phosphoribosyltransferase: A8L33_09315.
Step 3: N-(5-Phospho-D-ribosyl)anthranilate <=> 1-(2-Carboxyphenylamino)-1-deoxy-D-ribulose 5-phosphate (R03509, EC 5.3.1.24). Catalysed by phosphoribosyl isomerase A: A8L33_08600.
Step 4: 1-(2-Carboxyphenylamino)-1-deoxy-D-ribulose 5-phosphate => Indoleglycerol phosphate. 1-(2-Carboxyphenylamino)-1-deoxy-D-ribulose 5-phosphate <=> Indoleglycerol phosphate + CO2 + H2O (R03508, EC 4.1.1.48). Catalysed by indole-3-glycerol phosphate synthase: A8L33_10205.
Step 5: Indoleglycerol phosphate => L-Tryptophan. L-Serine + Indoleglycerol phosphate <=> L-Tryptophan + D-Glyceraldehyde 3-phosphate + H2O (R02722, EC 4.2.1.20). Catalysed by tryptophan synthase alpha chain: A8L33_10215; tryptophan synthase beta chain: A8L33_10210.

Phenylalanine biosynthesis, chorismate => phenylpyruvate => phenylalanine (module M00024, partly present)
Step 1: Chorismate <=> Prephenate (R01715, EC 5.4.99.5). Catalysed by chorismate mutase: A8L33_04175.
Step 2: Prephenate => Phenylpyruvate. Prephenate <=> Phenylpyruvate + H2O + CO2 (R01373, EC 4.2.1.51). Catalysed by prephenate dehydratase: A8L33_01630.
Step 3: Phenylpyruvate => L-Phenylalanine. L-Phenylalanine + 2-Oxoglutarate <=> Phenylpyruvate + L-Glutamate (R00694, EC 2.6.1.1, 2.6.1.9). Catalysed by aspartate aminotransferase: A8L33_00245; histidinol-phosphate aminotransferase: A8L33_03070, A8L33_08585.

Tyrosine biosynthesis, chorismate => HPP => tyrosine (module M00025, partly present)
Step 1: Chorismate => Prephenate. Reaction R01715 (A8L33_04175), as in step 1 of module M00024.
Step 2: Prephenate => 3-(4-Hydroxyphenyl)pyruvate. Prephenate + NAD+ <=> 3-(4-Hydroxyphenyl)pyruvate + CO2 + NADH + H+ (R01728, EC 1.3.1.12). Catalysed by prephenate dehydrogenase: A8L33_08790.
Step 3: 3-(4-Hydroxyphenyl)pyruvate => L-Tyrosine. L-Tyrosine + 2-Oxoglutarate <=> 3-(4-Hydroxyphenyl)pyruvate + L-Glutamate (R00734, EC 2.6.1.1, 2.6.1.9). Catalysed by aspartate aminotransferase: A8L33_00245; histidinol-phosphate aminotransferase: A8L33_03070, A8L33_08585.

Isoleucine biosynthesis, pyruvate => 2-oxobutanoate (module M00535, partly present)
Step 1: Pyruvate => (R)-2-Methylmalate. Reaction R07399.
Step 2: (R)-2-Methylmalate => 2-Methylmaleate. (R)-2-Methylmalate <=> 2-Methylmaleate + H2O (R03896, EC 4.2.1.35). Catalysed by 3-isopropylmalate/(R)-2-methylmalate dehydratase large subunit: A8L33_11525; 3-isopropylmalate/(R)-2-methylmalate dehydratase small subunit: A8L33_11520.
Step 3: 2-Methylmaleate => D-erythro-3-Methylmalate. 2-Methylmaleate + H2O <=> D-erythro-3-Methylmalate (R03898, EC 4.2.1.35). Catalysed by 3-isopropylmalate/(R)-2-methylmalate dehydratase large subunit: A8L33_11525; 3-isopropylmalate/(R)-2-methylmalate dehydratase small subunit: A8L33_11520.
Step 4: D-erythro-3-Methylmalate => 2-Oxobutanoate. 2-Oxobutanoate + CO2 + NADH + H+ <=> D-erythro-3-Methylmalate + NAD+ (R00994, EC 1.1.1.85). Catalysed by 3-isopropylmalate dehydrogenase: A8L33_11595.

Formaldehyde assimilation, ribulose monophosphate pathway (module M00345, partly present)
Step 1: D-Ribulose 5-phosphate + Formaldehyde <=> D-arabino-Hex-3-ulose 6-phosphate. Reaction R05338.
Step 2: D-arabino-Hex-3-ulose 6-phosphate <=> D-Fructose 6-phosphate. Reaction R05339.
Step 3: D-Fructose 6-phosphate <=> D-Fructose 1,6-bisphosphate. ATP + D-Fructose 6-phosphate <=> ADP + D-Fructose 1,6-bisphosphate (R00756, EC 2.7.1.11). Catalysed by ATP-dependent phosphofructokinase / diphosphate-dependent phosphofructokinase: A8L33_08300.
Step 4: D-Fructose 1,6-bisphosphate <=> D-Glyceraldehyde 3-phosphate. D-Fructose 1,6-bisphosphate <=> Glycerone phosphate + D-Glyceraldehyde 3-phosphate (R01068, EC 4.1.2.13). Catalysed by fructose-bisphosphate aldolase, class II: A8L33_12360.

Further reactions
- L-Threonine => 2-Oxobutanoate. L-Threonine <=> 2-Oxobutanoate + Ammonia (R00996, EC 4.3.1.19). Catalysed by threonine dehydratase: A8L33_12495.
- L-Methionine => S-Adenosyl-L-methionine. Orthophosphate + Diphosphate + S-Adenosyl-L-methionine <=> ATP + L-Methionine + H2O (R00177, EC 2.5.1.6). Catalysed by S-adenosylmethionine synthetase: A8L33_10145.
- S-Adenosyl-L-homocysteine => S-Ribosyl-L-homocysteine. S-Adenosyl-L-homocysteine + H2O <=> S-Ribosyl-L-homocysteine + Adenine (R00194, EC 3.2.2.9). Catalysed by adenosylhomocysteine nucleosidase: A8L33_00740.
- L-Arginine => L-Ornithine + Urea. L-Arginine + H2O <=> L-Ornithine + Urea (R00551, EC 3.5.3.1). Catalysed by arginase: A8L33_07840.
- O-Phospho-L-homoserine => L-Threonine. O-Phospho-L-homoserine + H2O <=> L-Threonine + Orthophosphate (R01466, EC 4.2.3.1). Catalysed by threonine synthase: A8L33_08000, A8L33_14910.
- L-Arogenate => L-Phenylalanine. L-Arogenate <=> L-Phenylalanine + H2O + CO2 (R00691, EC 4.2.1.51). Catalysed by prephenate dehydratase: A8L33_01630.
- D-Ribose 5-phosphate => 5-Phospho-alpha-D-ribose 1-diphosphate. ATP + D-Ribose 5-phosphate <=> AMP + 5-Phospho-alpha-D-ribose 1-diphosphate (R01049, EC 2.7.6.1). Catalysed by ribose-phosphate pyrophosphokinase: A8L33_12685.
- Pyruvate => Oxaloacetate. ATP + Pyruvate + HCO3- <=> ADP + Orthophosphate + Oxaloacetate (R00344, EC 6.4.1.1). Catalysed by pyruvate carboxylase: A8L33_09065.
- 3-Methyl-2-oxobutanoic acid => alpha-Isopropylmalate. alpha-Isopropylmalate + CoA <=> Acetyl-CoA + 3-Methyl-2-oxobutanoic acid + H2O (R01213, EC 2.3.3.13). Catalysed by 2-isopropylmalate synthase: A8L33_10750.
- alpha-Isopropylmalate => (2R,3S)-3-Isopropylmalate. (2R,3S)-3-Isopropylmalate <=> alpha-Isopropylmalate (R10170, EC 4.2.1.33). Catalysed by 3-isopropylmalate/(R)-2-methylmalate dehydratase large subunit: A8L33_11525; 3-isopropylmalate/(R)-2-methylmalate dehydratase small subunit: A8L33_11520.
- (2R,3S)-3-Isopropylmalate => 4-Methyl-2-oxopentanoate. (2R,3S)-3-Isopropylmalate + NAD+ <=> 4-Methyl-2-oxopentanoate + CO2 + NADH + H+ (R10052, EC 1.1.1.85). Catalysed by 3-isopropylmalate dehydrogenase: A8L33_11595.
- L-Aspartate <=> Oxaloacetate. L-Aspartate + 2-Oxoglutarate <=> Oxaloacetate + L-Glutamate (R00355, EC 2.6.1.1). Catalysed by aspartate aminotransferase: A8L33_00245.
- L-Glutamate => L-Glutamine. ATP + L-Glutamate + Ammonia <=> ADP + Orthophosphate + L-Glutamine (R00253, EC 6.3.1.2). Catalysed by glutamine synthetase: A8L33_10520, A8L33_10580.
- L-Glutamine => L-Glutamate. 2 L-Glutamate + NADP+ <=> L-Glutamine + 2-Oxoglutarate + NADPH + H+ (R00114, EC 1.4.1.13). Catalysed by glutamate synthase (NADPH) large chain: A8L33_10225; glutamate synthase (NADPH) small chain: gltD (A8L33_10230).
- L-Threonine <=> Glycine. L-Threonine <=> Glycine + Acetaldehyde (R00751, EC 4.1.2.48). Catalysed by threonine aldolase: A8L33_05585.
- Glycine <=> L-Serine. 5,10-Methylenetetrahydrofolate + Glycine + H2O <=> Tetrahydrofolate + L-Serine (R00945, EC 2.1.2.1). Catalysed by glycine hydroxymethyltransferase: A8L33_06950.
- L-Serine => Pyruvate. L-Serine <=> Pyruvate + Ammonia (R00220, EC 4.3.1.17, 4.3.1.19). Catalysed by L-serine dehydratase: A8L33_01195; threonine dehydratase: A8L33_12495.
- 2-Oxoglutarate <=> L-Glutamate. L-Alanine + 2-Oxoglutarate <=> Pyruvate + L-Glutamate (R00258, EC 2.6.1.2). Catalysed by alanine-synthesizing transaminase: A8L33_07630.
- (S)-1-Pyrroline-5-carboxylate => L-Proline. L-Proline + NAD+ <=> (S)-1-Pyrroline-5-carboxylate + NADH + H+ (R01248, EC 1.5.1.2). Catalysed by pyrroline-5-carboxylate reductase: A8L33_00640.
- O-Phospho-L-serine => L-Cysteine. O-Phospho-L-serine + Hydrogen sulfide <=> L-Cysteine + Orthophosphate (R07274, EC 2.5.1.47). Catalysed by cysteine synthase: A8L33_08030, A8L33_08035.
- L-Histidinol => L-Histidine. L-Histidinol + 2 NAD+ + H2O <=> L-Histidine + 2 NADH + 2 H+ (R01158, EC 1.1.1.23). Catalysed by histidinol dehydrogenase: A8L33_09245.
- L-Leucine <=> 4-Methyl-2-oxopentanoate. L-Leucine + 2-Oxoglutarate <=> 4-Methyl-2-oxopentanoate + L-Glutamate (R01090, EC 2.6.1.42). Catalysed by branched-chain amino acid aminotransferase: A8L33_11590.

Modules complete in this genome
- Valine/isoleucine biosynthesis, pyruvate => valine / 2-oxobutanoate => isoleucine (M00019)
- Serine biosynthesis, glycerate-3P => serine (M00020)
- Cysteine biosynthesis, serine => cysteine (M00021)
- Histidine biosynthesis, PRPP => histidine (M00026)
- Ornithine biosynthesis, glutamate => ornithine (M00028)
- Citrate cycle, first carbon oxidation, oxaloacetate => 2-oxoglutarate (M00010)
- PRPP biosynthesis, ribose-5P => PRPP (M00005)
- Pentose phosphate pathway, non-oxidative phase, fructose-6P => ribose-5P (M00007)
- Proline biosynthesis, glutamate => proline (M00015)
- Isoleucine biosynthesis, threonine => 2-oxobutanoate => isoleucine (M00570)
- Leucine biosynthesis, 2-oxoisovalerate => 2-oxoisocaproate (M00432)
- Arginine biosynthesis, ornithine => arginine (M00844)
